One subsystem of SRR22360830_bin.16 (ParkinsonLab/Chicken_microbiome), a genome-scale metabolic model of an organism or community that the file does not name: 19 reactions and 4 genes.

1. Ethanol:NAD+ oxidoreductase, EC 1.1.1.1
   NAD + Ethanol ⇌ H+ + Acetaldehyde + NADH  (cytosol)
   Genes: k141_100661_2458_1319 or k141_47954_1966_749

2. acetaldehyde:NAD+ oxidoreductase (CoA-acetylating), EC 1.2.1.10
   NAD + CoA + Acetaldehyde ⇌ H+ + NADH + Acetyl-CoA  (cytosol)
   Genes: k141_62171_2119_731

3. Glycerol:NAD+ oxidoreductase, EC 1.1.1.21, 1.1.1.139
   NAD + Glycerol ⇌ H+ + NADH + D-Glyceraldehyde  (cytosol)
   Genes: k141_100661_2458_1319 or k141_118663_1781_993 or k141_47954_1966_749

4. butanal:NAD+ oxidoreductase (CoA-acylating), EC 1.2.1.10
   NAD + CoA + Butanal ⇌ H+ + NADH + Butyryl-CoA  (cytosol)
   Genes: k141_62171_2119_731

5. Retinol:NAD+ oxidoreductase, EC 1.1.1.1
   NAD + Retinol ⇌ H+ + NADH + Retinal  (cytosol)
   Genes: k141_100661_2458_1319 or k141_47954_1966_749

6. Propane-1,3-diol:NAD+ 1-oxidoreductase, EC 1.1.1.202
   H+ + NADH + Propanal ⇌ NAD + Optal  (cytosol)
   Genes: k141_100661_2458_1319 or k141_47954_1966_749

7. Phenylethylalcohol:NAD+ oxidoreductase, EC 1.1.1.1
   NAD + 2-phenylethanol ⇌ H+ + NADH + alpha-Tolualdehyde  (cytosol)
   Genes: k141_100661_2458_1319 or k141_47954_1966_749

8. 4-Hydroxyphenylethanol:NAD+ oxidoreductase, EC 1.1.1.1
   NAD + Tyrosol ⇌ H+ + NADH + 4-Hydroxyphenylacetaldehyde  (cytosol)
   Genes: k141_100661_2458_1319 or k141_47954_1966_749

9. rxn03282, EC 1.1.1.1
   NAD + 5beta-Cholestane-3alpha,7alpha,26-triol ⇌ H+ + NADH + 3alpha,7alpha-Dihydroxy-5beta-cholestan-26-al  (cytosol)
   Genes: k141_100661_2458_1319 or k141_47954_1966_749

10. 3,4-Dihydroxyphenylethyleneglycol:NAD+ oxidoreductase, EC 1.1.1.1
   NAD + 3,4-Dihydroxyphenylethyleneglycol ⇌ H+ + NADH + 3,4-Dihydroxymandelaldehyde  (cytosol)
   Genes: k141_100661_2458_1319 or k141_47954_1966_749

11. 3-Methylbutanol:NAD(P) oxidoreductase, EC 1.1.1.1
   NAD + Isoamyl alcohol ⇌ H+ + NADH + 3-Methylbutanal  (cytosol)
   Genes: k141_100661_2458_1319 or k141_47954_1966_749

12. 1-hydroxymethylnaphthalene:NAD+ oxidoreductase, EC 1.1.1.1
   NAD + 1-Naphthalenemethanol ⇌ H+ + NADH + 1-Naphthaldehyde  (cytosol)
   Genes: k141_100661_2458_1319 or k141_47954_1966_749

13. (2-naphthyl)methanol:NAD+ oxidoreductase, EC 1.1.1.1
   NAD + (2-Naphthyl)methanol ⇌ H+ + NADH + 2-Naphthaldehyde  (cytosol)
   Genes: k141_100661_2458_1319 or k141_47954_1966_749

14. Trichloroethanol:NAD+ oxidoreductase, EC 1.1.1.1
   H+ + NADH + Chloral hydrate → H2O + NAD + Trichloroethanol  (cytosol)
   Genes: k141_100661_2458_1319 or k141_47954_1966_749

15. alcophosphamide:NAD+ oxidoreductase, EC 1.1.1.1
   H+ + NADH + Aldophosphamide ⇌ NAD + Alcophosphamide  (cytosol)
   Genes: k141_100661_2458_1319 or k141_47954_1966_749

16. 2-phenyl-1,3-propanediol monocarbamate:NAD+ oxidoreductase, EC 1.1.1.1
   NAD + 2-Phenyl-1,3-propanediol monocarbamate ⇌ H+ + NADH + 3-Carbamoyl-2-phenylpropionaldehyde  (cytosol)
   Genes: k141_100661_2458_1319 or k141_47954_1966_749

17. 4-hydroxy-5-phenyltetrahydro-1,3-oxazin-2-one:NAD+ oxidoreductase, EC 1.1.1.1
   NAD + 4-Hydroxy-5-phenyltetrahydro-1,3-oxazin-2-one ⇌ H+ + NADH + 5-Phenyl-1,3-oxazinane-2,4-dione  (cytosol)
   Genes: k141_100661_2458_1319 or k141_47954_1966_749

18. trans-3-Chloro-2-propene-1-ol:NAD+ oxidoreductase, EC 1.1.1.1
   NAD + trans-3-Chloro-2-propene-1-ol ⇌ H+ + NADH + 3-Chloroallyl aldehyde  (cytosol)
   Genes: k141_100661_2458_1319 or k141_47954_1966_749

19. cis-3-Chloro-2-propene-1-ol:NAD+ oxidoreductase, EC 1.1.1.1
   NAD + cis-3-Chloro-2-propene-1-ol ⇌ H+ + NADH + cis-3-Chloroallyl aldehyde  (cytosol)
   Genes: k141_100661_2458_1319 or k141_47954_1966_749

Subsystem: pyruvate fermentation to ethanol I